Pentose phosphate pathway in Hymenobacter swuensis DY53
Subsystem of KBase model GCF_000576555.1, a genome-scale metabolic model of Hymenobacter swuensis DY53. It holds 15 reactions and 18 genes.
The model file names no subsystems; reactions are grouped by the subsystem or pathway that their identifiers have in BiGG, VMH, KEGG or MetaCyc, so a group may be only a fragment of its pathway.

- NAD + beta-D-Glucose <=> NADH + H+ + Gluconolactone in the cytosol. beta-D-Glucose:NAD+ 1-oxoreductase (EC 1.1.1.118, 1.1.1.47), encoded by HSW_RS07810.
- NADP + beta-D-Glucose <=> NADPH + H+ + Gluconolactone in the cytosol. beta-D-Glucose:NADP+ 1-oxoreductase (EC 1.1.1.119, 1.1.1.47), encoded by HSW_RS07810.
- H2O + Gluconolactone => H+ + GLCN in the cytosol. D-Glucono-1,5-lactone lactonohydrolase (EC 3.1.1.17), encoded by HSW_RS07855 and HSW_RS02185.
- ATP + D-Ribose <=> ADP + H+ + ribose-5-phosphate in the cytosol. ATP:D-ribose 5-phosphotransferase (EC 2.7.1.15), encoded by HSW_RS03600.
- ribose-5-phosphate <=> D-Ribulose5-phosphate in the cytosol. D-ribose-5-phosphate aldose-ketose-isomerase (EC 5.3.1.6), encoded by HSW_RS21640.
- D-Ribulose5-phosphate <=> D-Xylulose5-phosphate in the cytosol. D-Ribulose-5-phosphate 3-epimerase (EC 5.1.3.1), encoded by HSW_RS11890.
- Glyceraldehyde3-phosphate + Sedoheptulose7-phosphate <=> ribose-5-phosphate + D-Xylulose5-phosphate in the cytosol. Sedoheptulose-7-phosphate:D-glyceraldehyde-3-phosphate glycolaldehyde transferase (EC 2.2.1.1), encoded by HSW_RS14315 or HSW_RS09610 or HSW_RS09630.
- ATP + ribose-5-phosphate <=> AMP + H+ + PRPP in the cytosol. ATP:D-ribose-5-phosphate diphosphotransferase (EC 2.7.6.1), encoded by HSW_RS04965.
- ATP + 2-keto-3-deoxygluconate <=> ADP + H+ + 2-Keto-3-deoxy-6-phosphogluconate in the cytosol. ATP:2-dehydro-3-deoxy-D-gluconate 6-phosphotransferase (EC 2.7.1.178, 2.7.1.45), encoded by HSW_RS08960.
- 2-Keto-3-deoxy-6-phosphogluconate <=> Pyruvate + Glyceraldehyde3-phosphate in the cytosol. 2-dehydro-3-deoxy-D-gluconate-6-phosphate D-glyceraldehyde-3-phosphate-lyase (EC 4.1.2.-, 4.1.2.14), encoded by HSW_RS08965 and HSW_RS04195.
- Glyceraldehyde3-phosphate + Sedoheptulose7-phosphate <=> D-fructose-6-phosphate + D-Erythrose4-phosphate in the cytosol. sedoheptulose-7-phosphate:D-glyceraldehyde-3-phosphate glyceronetransferase (EC 2.2.1.2), encoded by HSW_RS09335 and HSW_RS14320.
- deoxyribose-5-phosphate <=> Acetaldehyde + Glyceraldehyde3-phosphate in the cytosol. 2-deoxy-D-ribose-5-phosphate acetaldehyde-lyase (D-glyceraldehyde-3-phosphate-forming) (EC 4.1.2.4), encoded by HSW_RS18520.
- H2O + 6-phospho-D-glucono-1-5-lactone => H+ + 6-Phospho-D-gluconate in the cytosol. 6-Phospho-D-glucono-1,5-lactone lactonohydrolase (EC 3.1.1.31), encoded by HSW_RS13850.
- NADP + 6-Phospho-D-gluconate => NADPH + CO2 + D-Ribulose5-phosphate in the cytosol. 6-Phospho-D-gluconate:NADP+ 2-oxidoreductase (decarboxylating) (EC 1.1.1.351, 1.1.1.44), encoded by HSW_RS07825.
- ADP + H+ + deoxyribose-5-phosphate <=> ATP + Thyminose in the cytosol. Deoxyribokinase (EC 2.7.1.15), encoded by HSW_RS03600.

Genes: HSW_RS07810, HSW_RS08965, HSW_RS04195, HSW_RS21640, HSW_RS03600, HSW_RS08960, HSW_RS11890, HSW_RS13850, HSW_RS09335, HSW_RS14320, HSW_RS18520, HSW_RS04965, HSW_RS07825, HSW_RS14315, HSW_RS09610, HSW_RS09630, HSW_RS07855, HSW_RS02185